Lactobacillus taiwanensis strain 601c (Tjmoutinho/Lactobacillus): genome-scale metabolic model of Lactobacillus taiwanensis
File 508451.8.xml in the GitHub repository Tjmoutinho/Lactobacillus.

The model has 855 reactions, 941 metabolites and 399 genes. Metabolites by compartment: cytosol 852, extracellular 89.
The model file names no subsystems; reactions are grouped by the subsystem or pathway that their identifiers have in BiGG, VMH, KEGG or MetaCyc, so a group may be only a fragment of its pathway.

Subsystems (reactions, genes):
- Reactions with no subsystem: 240, 172
- Transport: 93, 64
- Exchange and demand reactions: 90, 0
- Pyrimidine metabolism: 37, 33
- Purine metabolism: 35, 25
- Glycolysis / Gluconeogenesis: 17, 23
- Galactose metabolism: 15, 15
- Porphyrin and chlorophyll metabolism: 15, 1
- Amino sugar and nucleotide sugar metabolism: 14, 12
- Pentose phosphate pathway: 14, 13
- Pantothenate and CoA biosynthesis: 9, 4
- Alanine, aspartate and glutamate metabolism: 9, 8
- Terpenoid backbone biosynthesis: 9, 9
- Starch and sucrose metabolism: 8, 7
- Glycerophospholipid metabolism: 8, 7
- One carbon pool by folate: 8, 5
- Nicotinate and nicotinamide metabolism: 8, 7
- Peptidoglycan biosynthesis: 7, 4
- Lysine biosynthesis: 7, 4
- Glycine, serine and threonine metabolism: 7, 9
- Pentose and glucuronate interconversions: 7, 7
- Naphthalene degradation: 7, 3
- Ubiquinone and other terpenoid-quinone biosynthesis: 7, 1
- Propanoate metabolism: 6, 9
- Primary bile acid biosynthesis: 6, 2
- Arginine and proline metabolism: 6, 4
- Pyruvate metabolism: 6, 8
- Fatty acid elongation: 6, 1
- Fructose and mannose metabolism: 6, 6
- Anthocyanin biosynthesis: 6, 1
- Thiamine metabolism: 6, 5
- Streptomycin biosynthesis: 5, 6
- Tryptophan metabolism: 5, 2
- Vitamin B6 metabolism: 5, 2
- Cysteine and methionine metabolism: 4, 6
- Atrazine degradation: 4, 3
- Retinol metabolism: 4, 3
- Histidine metabolism: 4, 4
- Tyrosine metabolism: 4, 4
- Sphingolipid metabolism: 3, 2
- Geraniol degradation: 3, 1
- Drug metabolism - cytochrome P450: 3, 2
- Glutathione metabolism: 3, 3
- D-Glutamine and D-glutamate metabolism: 3, 3
- Limonene and pinene degradation: 2, 1
- Methane metabolism: 2, 4
- Citrate cycle (TCA cycle): 2, 2
- Ascorbate and aldarate metabolism: 2, 2
- Taurine and hypotaurine metabolism: 2, 3
- Phenylalanine metabolism: 2, 2
- Fatty Acid Degradation: 2, 3
- Steroid biosynthesis: 2, 1
- Riboflavin metabolism: 2, 1
- Carbon fixation in photosynthetic organisms: 2, 2
- Ether lipid metabolism: 2, 1
- Polycyclic aromatic hydrocarbon degradation: 2, 1
- Chloroalkane and chloroalkene degradation: 2, 2
- D-Alanine metabolism: 2, 2
- Carotenoid biosynthesis: 2, 2
- Valine, leucine and isoleucine degradation: 2, 1
- Glycosphingolipid biosynthesis - ganglio series: 2, 2
- Benzoate degradation: 2, 1
- Folate biosynthesis: 2, 1
- Fatty acid biosynthesis: 2, 0
- superpathway of chorismate metabolism: 2, 0
- glycine betaine biosynthesis IV (from glycine): 2, 0
- S-adenosyl-L-methionine cycle I: 1, 1
- (aminomethyl)phosphonate degradation: 1, 1
- beta-Alanine metabolism: 1, 1
- Phosphonate and phosphinate metabolism: 1, 1
- pyruvate fermentation to opines: 1, 1
- L-proline biosynthesis II (from arginine): 1, 1
- poly(ribitol phosphate) wall teichoic acid biosynthesis I (B. subtilis): 1, 1
- fructan biosynthesis: 1, 1
- glycerol degradation I: 1, 1
- citrate lyase activation: 1, 1
- Clavulanic acid biosynthesis: 1, 1
- Synthesis and degradation of ketone bodies: 1, 1
- succinoglycan biosynthesis: 1, 1
- Lysine degradation: 1, 0
- Flavone and flavonol biosynthesis: 1, 1
- Butanoate metabolism: 1, 1
- rubber biosynthesis: 1, 1
- Nitrogen metabolism: 1, 1
- sophoraflavanone G biosynthesis: 1, 1
- glycerol degradation V: 1, 3
- heterolactic fermentation: 1, 1
- ATP biosynthesis: 1, 5
- Lipopolysaccharide biosynthesis: 1, 1
- superpathway of methylglyoxal degradation: 1, 1
- aerobic respiration I (cytochrome c): 1, 1
- dibenzothiophene desulfurization: 1, 1
- lactose degradation II: 1, 1
- Cyanoamino acid metabolism: 1, 1
- ophiobolin F biosynthesis: 1, 1
- Metabolism of xenobiotics by cytochrome P450: 1, 2
- L-lysine biosynthesis V: 1, 1
- Glycerolipid metabolism: 1, 2
- Drug metabolism - other enzymes: 1, 1
- C5-Branched dibasic acid metabolism: 1, 1
- sedoheptulose bisphosphate bypass: 1, 3
- Glyoxylate and dicarboxylate metabolism: 1, 1
- pentose phosphate pathway (oxidative branch) I: 1, 1
- superpathway of pentose and pentitol degradation: 1, 2
- enterobacterial common antigen biosynthesis: 1, 0
- L-isoleucine degradation I: 1, 0
- Valine, leucine and isoleucine biosynthesis: 1, 0
- L-leucine degradation I: 1, 0

Biomass reaction GramPositiveBiomass auto biomass: 41.2914 ATP + 0.00793966 NAD + 0.00793966 NADP + 0.00793966 CoA + 0.00793966 FAD + 0.00793966 Pyridoxal phosphate + 0.00793966 S-Adenosyl-L-methionine + 0.261005 L-Glutamate + 0.00793966 Heme + 0.00793966 Mn2+ + 0.409331 Glycine + 0.00793966 Zn2+ + 0.267561 L-Alanine + 0.0424026 GTP + 0.323695 L-Lysine + 0.148326 L-Aspartate + 0.00793966 GSH + 0.00793966 Sulfate + 0.193398 L-Arginine + 0.0261242 CTP + 0.261005 L-Glutamine + 0.216753 L-Serine + 0.00793966 TPP + 0.00793966 Cu2+ + 0.113498 L-Methionine + 0.0282247 UTP + 0.00793966 Ca2+ + 0.0544956 L-Tryptophan + 0.176189 L-Phenylalanine + 41.257 H+ + 0.11104 L-Tyrosine + 0.056954 L-Cysteine + 0.00793966 Tetrahydrofolate + 0.00793966 Cl- + 0.34746 L-Leucine + 0.0177609 dATP + 0.00793966 Putrescine + 0.0819482 L-Histidine + 0.161028 L-Proline + 0.148326 L-Asparagine + 0.00793966 Co2+ + 0.307716 L-Valine + 0.186842 L-Threonine + 0.00793966 Calomide + 0.00793966 10-Formyltetrahydrofolate + 0.00793966 K+ + 0.00793966 Riboflavin + 0.00911697 dGTP + 0.00793966 Mg + 0.00793966 Spermidine + 0.270429 L-Isoleucine + 0.00793966 5-Methyltetrahydrofolate + 0.00911697 dCTP + 0.0177609 TTP + 0.00793966 Siroheme + 0.00180606 Bactoprenyl diphosphate + 0.00793966 Fe2+ + 0.00793966 fe3 + 0.00180606 tcam + 0.00793966 ACP + 0.00793966 2-Demethylmenaquinone 8 + 0.00793966 Menaquinone 8 + 0.00858713 phosphatidylethanolamine dioctadecanoyl + 0.00858713 Phosphatidylglycerol dioctadecanoyl + 0.00793966 Ubiquinone-8 + 0.00180606 Peptidoglycan polymer (n subunits) + 0.00180606 glycerol teichoic acid (n=45), linked, unsubstituted + 0.00180606 glycerol teichoic acid (n=45), linked, D-ala substituted + 0.00180606 glycerol teichoic acid (n=45), linked, glucose substituted + 0.00858713 Diisoheptadecanoylphosphatidylethanolamine + 0.00858713 Dianteisoheptadecanoylphosphatidylethanolamine + 0.00858713 Diisoheptadecanoylphosphatidylglycerol + 0.00858713 Dianteisoheptadecanoylphosphatidylglycerol + 0.00180606 Stearoyllipoteichoic acid (n=24), linked, unsubstituted + 0.00180606 Isoheptadecanoyllipoteichoic acid (n=24), linked, unsubstituted + 0.00180606 Anteisoheptadecanoyllipoteichoic acid (n=24), linked, unsubstituted + 0.00180606 Stearoyllipoteichoic acid (n=24), linked, glucose substituted + 0.00180606 Isoheptadecanoyllipoteichoic acid (n=24), linked, glucose substituted + 0.00180606 Anteisoheptadecanoyllipoteichoic acid (n=24), linked, glucose substituted + 0.00180606 Stearoyllipoteichoic acid (n=24), linked, N-acetyl-D-glucosamine + 0.00180606 Isoheptadecanoyllipoteichoic acid (n=24), linked, N-acetyl-D-glucosamine + 0.00180606 Anteisoheptadecanoyllipoteichoic acid (n=24), linked, N-acetyl-D-glucosamine + 0.00180606 Stearoyllipoteichoic acid (n=24), linked, D-alanine substituted + 0.00180606 Isoheptadecanoyllipoteichoic acid (n=24), linked, D-alanine substituted + 0.00180606 Anteisoheptadecanoyllipoteichoic acid (n=24), linked, D-alanine substituted + 0.00858713 Stearoylcardiolipin (B. subtilis) + 0.00858713 Isoheptadecanoylcardiolipin (B. subtilis) + 0.00858713 Anteisoheptadecanoylcardiolipin (B. subtilis) + Protein biosynthesis + DNA replication + RNA transcription => 45.354 H2O + 41.257 ADP + 41.2491 Phosphate + 0.184902 PPi + 0.00793966 Dimethylbenzimidazole + 0.00793966 Cobinamide + Biomass + 0.00793966 apo-ACP + 0.00722423 Peptidoglycan polymer (n-1 subunits)